Biosynthesis of cofactors - Acyrthosiphon pisum (pea aphid)
KEGG pathway api01240
Organism: Acyrthosiphon pisum (pea aphid) (Eukaryotes > Animals > Insects > other Insecta)
Genes are placed on KEGG's reference pathway by orthology. The organism may not use every step.
Class: Pathway map

Heme biosynthesis, animals and fungi, glycine => heme (module M00868, complete in this genome)
1. Glycine => 5-Aminolevulinate. Succinyl-CoA + Glycine <=> 5-Aminolevulinate + CoA + CO2 (R00830, EC 2.3.1.37). Catalysed by 5-aminolevulinate synthase: Alas (100165680).
2. 5-Aminolevulinate => Porphobilinogen. 2 5-Aminolevulinate <=> Porphobilinogen + 2 H2O (R00036, EC 4.2.1.24). Catalysed by porphobilinogen synthase: Pbgs (100169347).
3. Porphobilinogen => Hydroxymethylbilane. 4 Porphobilinogen + H2O <=> Hydroxymethylbilane + 4 Ammonia (R00084, EC 2.5.1.61). Catalysed by hydroxymethylbilane synthase: Hmbs (100167867).
4. Hydroxymethylbilane => Uroporphyrinogen III. Hydroxymethylbilane <=> Uroporphyrinogen III + H2O (R03165, EC 4.2.1.75). Catalysed by uroporphyrinogen-III synthase: 100572983.
5. Uroporphyrinogen III => Coproporphyrinogen III. Uroporphyrinogen III <=> Coproporphyrinogen III + 4 CO2 (R03197, EC 4.1.1.37). Catalysed by uroporphyrinogen decarboxylase: Urod (100162932).
6. Coproporphyrinogen III => Protoporphyrinogen IX. Coproporphyrinogen III + Oxygen <=> Protoporphyrinogen IX + 2 CO2 + 2 H2O (R03220, EC 1.3.3.3). Catalysed by coproporphyrinogen III oxidase: Coprox (100160677).
7. Protoporphyrinogen IX => Protoporphyrin. Protoporphyrinogen IX + 3 Oxygen <=> Protoporphyrin + 3 Hydrogen peroxide (R03222, EC 1.3.3.4). Catalysed by protoporphyrinogen/coproporphyrinogen III oxidase: Ppox (100168664).
8. Protoporphyrin => Heme. Protoporphyrin + Fe2+ <=> Heme + 2 H+ (R00310, EC 4.98.1.1). Catalysed by protoporphyrin/coproporphyrin ferrochelatase: FeCH (100169012).

Ubiquinone biosynthesis, eukaryotes, 4-hydroxybenzoate + polyprenyl-PP => ubiquinone (module M00128, complete in this genome)
1. 4-Hydroxybenzoate + all-trans-Polyprenyl diphosphate => 4-Hydroxy-3-polyprenylbenzoate. all-trans-Polyprenyl diphosphate + 4-Hydroxybenzoate <=> 4-Hydroxy-3-polyprenylbenzoate + Diphosphate (R05000, EC 2.5.1.39). Catalysed by 4-hydroxybenzoate polyprenyltransferase: Coq2 (100166021).
2. 4-Hydroxy-3-polyprenylbenzoate => 3,4-Dihydroxy-5-polyprenylbenzoate. 4-Hydroxy-3-polyprenylbenzoate + 2 Reduced [2Fe-2S] ferredoxin + Oxygen + 2 H+ <=> 3,4-Dihydroxy-5-polyprenylbenzoate + 2 Oxidized [2Fe-2S] ferredoxin + H2O (R08770, EC 1.14.15.45). Catalysed by 4-hydroxy-3-polyprenylbenzoate 5-hydroxylase / 2-methoxy-6-polyprenylphenol 4-hydroxylase: 100165758, 100574105.
3. 3,4-Dihydroxy-5-polyprenylbenzoate => 3-Methoxy-4-hydroxy-5-polyprenylbenzoate. 3,4-Dihydroxy-5-polyprenylbenzoate + S-Adenosyl-L-methionine <=> 3-Methoxy-4-hydroxy-5-polyprenylbenzoate + S-Adenosyl-L-homocysteine (R08771, EC 2.1.1.114). Catalysed by polyprenyldihydroxybenzoate methyltransferase / 3-demethylubiquinol 3-O-methyltransferase: Coq3 (100165711).
4. 3-Methoxy-4-hydroxy-5-polyprenylbenzoate => 2-Polyprenyl-6-methoxyphenol. 3-Methoxy-4-hydroxy-5-polyprenylbenzoate <=> 2-Polyprenyl-6-methoxyphenol + CO2 (R08772, EC 4.1.1.130). Catalysed by 4-hydroxy-3-methoxy-5-polyprenylbenzoate decarboxylase: Coq4 (100160664).
5. 2-Polyprenyl-6-methoxyphenol => 2-Methoxy-6-all-trans-polyprenyl-1,4-benzoquinol. 2-Polyprenyl-6-methoxyphenol + 2 Reduced [2Fe-2S] ferredoxin + Oxygen + 2 H+ <=> 2-Methoxy-6-all-trans-polyprenyl-1,4-benzoquinol + 2 Oxidized [2Fe-2S] ferredoxin + H2O (R13426, EC 1.14.15.46). Catalysed by 4-hydroxy-3-polyprenylbenzoate 5-hydroxylase / 2-methoxy-6-polyprenylphenol 4-hydroxylase: 100165758, 100574105.
6. 2-Methoxy-6-all-trans-polyprenyl-1,4-benzoquinol => 5-Methoxy-2-methyl-3-(all-trans-polyprenyl)benzene-1,4-diol. S-Adenosyl-L-methionine + 2-Methoxy-6-all-trans-polyprenyl-1,4-benzoquinol <=> S-Adenosyl-L-homocysteine + 5-Methoxy-2-methyl-3-(all-trans-polyprenyl)benzene-1,4-diol (R09737, EC 2.1.1.201). Catalysed by 2-methoxy-6-polyprenyl-1,4-benzoquinol methylase: Coq5 (100163980).
7. 5-Methoxy-2-methyl-3-(all-trans-polyprenyl)benzene-1,4-diol => 2-Polyprenyl-3-methyl-6-methoxy-1,4-benzoquinone. Reaction R13456. No gene is listed for this step.
8. 2-Polyprenyl-3-methyl-6-methoxy-1,4-benzoquinone => 2-Polyprenyl-3-methyl-5-hydroxy-6-methoxy-1,4-benzoquinone. 2-Polyprenyl-3-methyl-6-methoxy-1,4-benzoquinone + NADH + Oxygen <=> 2-Polyprenyl-3-methyl-5-hydroxy-6-methoxy-1,4-benzoquinone + NAD+ + H2O (R13408, EC 1.14.13.253). Catalysed by 3-demethoxyubiquinone 3-hydroxylase (NADH): Coq7 (100161974).
9. 2-Polyprenyl-3-methyl-5-hydroxy-6-methoxy-1,4-benzoquinone => Ubiquinone. 2-Polyprenyl-3-methyl-5-hydroxy-6-methoxy-1,4-benzoquinone + S-Adenosyl-L-methionine <=> Ubiquinone + S-Adenosyl-L-homocysteine (R08781, EC 2.1.1.64). Catalysed by polyprenyldihydroxybenzoate methyltransferase / 3-demethylubiquinol 3-O-methyltransferase: Coq3.

Adenine ribonucleotide biosynthesis, IMP => ADP,ATP (module M00049, complete in this genome)
1. IMP => N6-(1,2-Dicarboxyethyl)-AMP. GTP + IMP + L-Aspartate <=> GDP + Orthophosphate + N6-(1,2-Dicarboxyethyl)-AMP (R01135, EC 6.3.4.4). Catalysed by adenylosuccinate synthase: Adss (100165684).
2. N6-(1,2-Dicarboxyethyl)-AMP => AMP. N6-(1,2-Dicarboxyethyl)-AMP <=> Fumarate + AMP (R01083, EC 4.3.2.2). Catalysed by adenylosuccinate lyase: 100160523, 100166999.
3. AMP => ADP. ATP + AMP <=> 2 ADP (R00127, EC 2.7.4.3). Catalysed by adenylate kinase: Ak1 (100161348), Ak2 (100163893), 100165329, 100569374, 103308028, 103308650; adenylate kinase: Ak6 (100163917); adenylate/nucleoside-diphosphate kinase: 100165165. Alternatively: Nucleoside triphosphate + AMP <=> NDP + ADP (R00333, EC 2.7.4.10). Catalysed by nucleoside-triphosphate--adenylate kinase: Ak3 (100161031).
4. ADP => ATP. ATP + NDP <=> ADP + Nucleoside triphosphate (R00331, EC 2.7.4.6). Catalysed by nucleoside-diphosphate kinase: Awd1 (100144800), Awd2 (100144867), 100168200; adenylate/nucleoside-diphosphate kinase: 100165165.

Pyrimidine ribonucleotide biosynthesis, UMP => UDP/UTP,CDP/CTP (module M00052, complete in this genome)
1. UMP <=> UDP. ATP + UMP <=> ADP + UDP (R00158, EC 2.7.4.14). Catalysed by UMP-CMP kinase: Cmpk (100165780).
2. UDP <=> UTP. ATP + UDP <=> ADP + UTP (R00156, EC 2.7.4.6). Catalysed by nucleoside-diphosphate kinase: Awd1, Awd2, 100168200; adenylate/nucleoside-diphosphate kinase: 100165165.
3. UTP => CTP. ATP + UTP + Ammonia <=> ADP + Orthophosphate + CTP (R00571, EC 6.3.4.2). Catalysed by CTP synthase: Ctps (100169476). Alternatively: ATP + UTP + L-Glutamine + H2O <=> ADP + Orthophosphate + CTP + L-Glutamate (R00573, EC 6.3.4.2). Catalysed by CTP synthase: Ctps.
4. CTP <=> CDP. ATP + CDP <=> ADP + CTP (R00570, EC 2.7.4.6). Catalysed by nucleoside-diphosphate kinase: Awd1, Awd2, 100168200; adenylate/nucleoside-diphosphate kinase: 100165165.

C1-unit interconversion, eukaryotes (module M00141, complete in this genome)
1. Tetrahydrofolate => 5,10-Methylenetetrahydrofolate. 5,10-Methylenetetrahydrofolate + Glycine + H2O <=> Tetrahydrofolate + L-Serine (R00945, EC 2.1.2.1). Catalysed by glycine hydroxymethyltransferase: Shmt (100159628).
2. 5,10-Methylenetetrahydrofolate <=> 5,10-Methenyltetrahydrofolate. 5,10-Methylenetetrahydrofolate + NADP+ <=> 5,10-Methenyltetrahydrofolate + NADPH (R01220, EC 1.5.1.5). Catalysed by methylenetetrahydrofolate dehydrogenase (NADP+) / methenyltetrahydrofolate cyclohydrolase / formyltetrahydrofolate synthetase: pug (100167020). Alternatively: 5,10-Methylenetetrahydrofolate + NAD+ <=> 5,10-Methenyltetrahydrofolate + NADH (R01218, EC 1.5.1.15). Catalysed by methylenetetrahydrofolate dehydrogenase(NAD+) / 5,10-methenyltetrahydrofolate cyclohydrolase: Nmdmc (100164363).
3. 5,10-Methenyltetrahydrofolate <=> 10-Formyltetrahydrofolate. 5,10-Methenyltetrahydrofolate + H2O <=> 10-Formyltetrahydrofolate + H+ (R01655, EC 3.5.4.9). Catalysed by methylenetetrahydrofolate dehydrogenase (NADP+) / methenyltetrahydrofolate cyclohydrolase / formyltetrahydrofolate synthetase: pug; methylenetetrahydrofolate dehydrogenase(NAD+) / 5,10-methenyltetrahydrofolate cyclohydrolase: Nmdmc.
4. 10-Formyltetrahydrofolate => Tetrahydrofolate. Tetrahydrofolate + Formate + ATP <=> ADP + Orthophosphate + 10-Formyltetrahydrofolate (R00943, EC 6.3.4.3). Catalysed by methylenetetrahydrofolate dehydrogenase (NADP+) / methenyltetrahydrofolate cyclohydrolase / formyltetrahydrofolate synthetase: pug.

Coenzyme A biosynthesis, pantothenate => CoA (module M00120, complete in this genome)
1. Pantothenate => D-4'-Phosphopantothenate. ATP + Pantothenate <=> ADP + D-4'-Phosphopantothenate (R03018, EC 2.7.1.33). Catalysed by type II pantothenate kinase: fbl (100160427).
2. D-4'-Phosphopantothenate => (R)-4'-Phosphopantothenoyl-L-cysteine. ATP + D-4'-Phosphopantothenate + L-Cysteine <=> AMP + Diphosphate + (R)-4'-Phosphopantothenoyl-L-cysteine (R04230, EC 6.3.2.51). Catalysed by phosphopantothenate---cysteine ligase (ATP): Ppcs (100163022).
3. (R)-4'-Phosphopantothenoyl-L-cysteine => Pantetheine 4'-phosphate. (R)-4'-Phosphopantothenoyl-L-cysteine <=> Pantetheine 4'-phosphate + CO2 (R03269, EC 4.1.1.36). Catalysed by phosphopantothenoylcysteine decarboxylase: Ppcdc (103308133).
4. Pantetheine 4'-phosphate => Dephospho-CoA. ATP + Pantetheine 4'-phosphate <=> Diphosphate + Dephospho-CoA (R03035, EC 2.7.7.3). Catalysed by phosphopantetheine adenylyltransferase / dephospho-CoA kinase: 100159484.
5. Dephospho-CoA => CoA. ATP + Dephospho-CoA <=> ADP + CoA (R00130, EC 2.7.1.24). Catalysed by phosphopantetheine adenylyltransferase / dephospho-CoA kinase: 100159484.

Molybdenum cofactor biosynthesis, GTP => molybdenum cofactor (module M00880, complete in this genome)
1. GTP => (8S)-3',8-Cyclo-7,8-dihydroguanosine 5'-triphosphate. GTP + S-Adenosyl-L-methionine + Reduced acceptor <=> (8S)-3',8-Cyclo-7,8-dihydroguanosine 5'-triphosphate + 5'-Deoxyadenosine + L-Methionine + Acceptor (R09394, EC 4.1.99.22). Catalysed by GTP 3',8-cyclase / cyclic pyranopterin monophosphate synthase: Mocs1 (100165501).
2. (8S)-3',8-Cyclo-7,8-dihydroguanosine 5'-triphosphate => Precursor Z. (8S)-3',8-Cyclo-7,8-dihydroguanosine 5'-triphosphate + H2O <=> Precursor Z + Diphosphate (R11372, EC 4.6.1.17). Catalysed by GTP 3',8-cyclase / cyclic pyranopterin monophosphate synthase: Mocs1.
3. Precursor Z => Molybdopterin. Precursor Z + 2 Thiocarboxy-[sulfur-carrier protein] <=> Molybdopterin + 2 Sulfur-carrier protein (R09395, EC 2.8.1.12). Catalysed by molybdopterin synthase catalytic subunit: Mocs2B (100162443).
4. Molybdopterin => Adenylated molybdopterin. ATP + Molybdopterin <=> Diphosphate + Adenylated molybdopterin (R09726, EC 2.7.7.75). Catalysed by gephyrin: cin (100161733).
5. Adenylated molybdopterin => Molybdoenzyme molybdenum cofactor. Adenylated molybdopterin + Molybdate <=> Molybdoenzyme molybdenum cofactor + AMP + H2O (R09735, EC 2.10.1.1). Catalysed by gephyrin: cin.

Lipoic acid biosynthesis, animals and bacteria, octanoyl-ACP => dihydrolipoyl-H => dihydrolipoyl-E2 (module M00883, complete in this genome)
1. Octanoyl-[acp] => [Glycine cleavage system H]-N6-octanoyl-L-lysine. Octanoyl-[acp] + Glycine cleavage system H <=> [Glycine cleavage system H]-N6-octanoyl-L-lysine + Acyl-carrier protein (R12428, EC 2.3.1.181). Catalysed by lipoyl(octanoyl) transferase 2: Lipt2 (100168658).
2. [Glycine cleavage system H]-N6-octanoyl-L-lysine => Dihydrolipoylprotein. [Glycine cleavage system H]-N6-octanoyl-L-lysine + [Fe-S] cluster scaffold protein carrying a [4Fe-4S]2+ cluster + 2 S-Adenosyl-L-methionine + 2 Reduced [2Fe-2S] ferredoxin + 8 H+ <=> Dihydrolipoylprotein + [Fe-S] cluster scaffold protein + 2 Hydrogen sulfide + 4 Fe2+ + 2 L-Methionine + 2 5'-Deoxyadenosine + 2 Oxidized [2Fe-2S] ferredoxin (R12424, EC 2.8.1.8). Catalysed by lipoyl synthase: Las (100160514).
3. Dihydrolipoylprotein => Enzyme N6-(dihydrolipoyl)lysine. Dihydrolipoylprotein + Lipoyl-carrier protein E2 <=> Glycine cleavage system H + Enzyme N6-(dihydrolipoyl)lysine (R12432, EC 2.3.1.204). Catalysed by lipoyltransferase 1: Lipt1 (100168243).

Glutathione biosynthesis, glutamate => glutathione (module M00118, complete in this genome)
1. L-Glutamate => gamma-L-Glutamyl-L-cysteine. ATP + L-Glutamate + L-Cysteine <=> ADP + Orthophosphate + gamma-L-Glutamyl-L-cysteine (R00894, EC 6.3.2.2). Catalysed by glutamate---cysteine ligase catalytic subunit: Gclc (100160633); glutamate---cysteine ligase regulatory subunit: Gclm (100163457).
2. gamma-L-Glutamyl-L-cysteine => Glutathione. ATP + gamma-L-Glutamyl-L-cysteine + Glycine <=> ADP + Orthophosphate + Glutathione (R00497, EC 6.3.2.3). Catalysed by glutathione synthase: 100168938.

Ascorbate biosynthesis, animals, glucose-1P => ascorbate (module M00129, partly present)
1. D-Glucose 1-phosphate => UDP-glucose. UTP + D-Glucose 1-phosphate <=> Diphosphate + UDP-glucose (R00289, EC 2.7.7.9). Catalysed by UTP--glucose-1-phosphate uridylyltransferase: UGP (100160720), 100166544.
2. UDP-glucose => UDP-glucuronate. UDP-glucose + H2O + 2 NAD+ <=> UDP-glucuronate + 2 NADH + 2 H+ (R00286, EC 1.1.1.22). Catalysed by UDPglucose 6-dehydrogenase: sgl (100166877).
3. UDP-glucuronate => beta-D-Glucuronoside. UDP-glucuronate + ROH <=> UDP + beta-D-Glucuronoside (R01383, EC 2.4.1.17). Catalysed by glucuronosyltransferase: 100159463, 100159558, 100159691, 100160142, 100160202, 100160324, 100160380, 100160634, 100160721, 100160783, 100160886, 100161224, 100161787, 100161859, 100162244, 100162411, 100162434, 100162688, 100162731, 100163099, 100164992, 100165933, 100165952, 100166164, 100166674, 100167261, 100167543, 100168108, 100168531, 100168601, 100168987, 100169261, 100169313, 100169323, 100169551, 100169601, 100572074, 100572207, 103307626, 103309591, 103310346, 115033508, 115033509.
4. beta-D-Glucuronoside => D-Glucuronate. H2O + beta-D-Glucuronoside <=> D-Glucuronate + Alcohol (R01478, EC 3.2.1.31). Catalysed by beta-glucuronidase: 100165307, 100168343.
5. D-Glucuronate => L-Gulonate. L-Gulonate + NADP+ <=> D-Glucuronate + NADPH + H+ (R01481, EC 1.1.1.2). Catalysed by alcohol dehydrogenase (NADP+): 100159357.
6. L-Gulonate => L-Gulono-1,4-lactone. L-Gulono-1,4-lactone + H2O <=> L-Gulonate (R02933, EC 3.1.1.17). Catalysed by gluconolactonase: 100162135.
7. L-Gulono-1,4-lactone => Ascorbate. Reaction R03184 then R00647 or R10053. No gene is listed for this step.

De novo pyrimidine biosynthesis, glutamine (+ PRPP) => UMP (module M00051, partly present)
1. L-Glutamine => Carbamoyl phosphate. 2 ATP + L-Glutamine + HCO3- + H2O <=> 2 ADP + Orthophosphate + L-Glutamate + Carbamoyl phosphate (R00575, EC 6.3.5.5). Catalysed by carbamoyl-phosphate synthase / aspartate carbamoyltransferase / dihydroorotase: r (100163703).
2. Carbamoyl phosphate => N-Carbamoyl-L-aspartate. Carbamoyl phosphate + L-Aspartate <=> Orthophosphate + N-Carbamoyl-L-aspartate (R01397, EC 2.1.3.2). Catalysed by carbamoyl-phosphate synthase / aspartate carbamoyltransferase / dihydroorotase: r.
3. N-Carbamoyl-L-aspartate => (S)-Dihydroorotate. (S)-Dihydroorotate + H2O <=> N-Carbamoyl-L-aspartate (R01993, EC 3.5.2.3). Catalysed by carbamoyl-phosphate synthase / aspartate carbamoyltransferase / dihydroorotase: r.
4. (S)-Dihydroorotate => Orotate. (S)-Dihydroorotate + Quinone <=> Orotate + Hydroquinone (R01868, EC 1.3.5.2). Catalysed by dihydroorotate dehydrogenase: Dhod (100162407).
5. Orotate + 5-Phospho-alpha-D-ribose 1-diphosphate => Orotidine 5'-phosphate. Orotidine 5'-phosphate + Diphosphate <=> Orotate + 5-Phospho-alpha-D-ribose 1-diphosphate (R01870, EC 2.4.2.10). Catalysed by uridine monophosphate synthetase: 100158839, 100162541.
6. Orotidine 5'-phosphate => UMP. Orotidine 5'-phosphate <=> UMP + CO2 (R00965, EC 4.1.1.23). Catalysed by uridine monophosphate synthetase: 100158839, 100162541.

Heme biosynthesis, bacteria, glutamyl-tRNA => coproporphyrin III => heme (module M00926, partly present)
1. L-Glutamyl-tRNA(Glu) => (S)-4-Amino-5-oxopentanoate. Reaction R04109. No gene is listed for this step.
2. (S)-4-Amino-5-oxopentanoate => 5-Aminolevulinate. Reaction R02272. No gene is listed for this step.
3. 5-Aminolevulinate => Porphobilinogen. Reaction R00036 (Pbgs), as in step 2 of module M00868.
4. Porphobilinogen => Hydroxymethylbilane. Reaction R00084 (Hmbs), as in step 3 of module M00868.
5. Hydroxymethylbilane => Uroporphyrinogen III. Reaction R03165 (100572983), as in step 4 of module M00868.
6. Uroporphyrinogen III => Coproporphyrinogen III. Reaction R03197 (Urod), as in step 5 of module M00868.
7. Coproporphyrinogen III => Coproporphyrin III. Coproporphyrinogen III + 3 Oxygen <=> Coproporphyrin III + 3 Hydrogen peroxide (R04178, EC 1.3.3.15). Catalysed by protoporphyrinogen/coproporphyrinogen III oxidase: Ppox.
8. Coproporphyrin III => Fe-coproporphyrin III. Fe-coproporphyrin III + 2 H+ <=> Coproporphyrin III + Fe2+ (R11329, EC 4.99.1.9). Catalysed by protoporphyrin/coproporphyrin ferrochelatase: FeCH.
9. Fe-coproporphyrin III => Heme. Reaction R11522. No gene is listed for this step.

NAD biosynthesis, tryptophan => quinolinate => NAD (module M00912, partly present)
1. L-Tryptophan => L-Formylkynurenine. L-Tryptophan + Oxygen <=> L-Formylkynurenine (R00678, EC 1.13.11.11). Catalysed by tryptophan 2,3-dioxygenase: 100159695.
2. L-Formylkynurenine => L-Kynurenine. L-Formylkynurenine + H2O <=> Formate + L-Kynurenine (R01959, EC 3.5.1.9). Catalysed by arylformamidase: KFase (100572435).
3. L-Kynurenine => 3-Hydroxy-L-kynurenine. L-Kynurenine + Oxygen + NADPH + H+ <=> 3-Hydroxy-L-kynurenine + NADP+ + H2O (R01960, EC 1.14.13.9). Catalysed by kynurenine 3-monooxygenase: cn (100166533).
4. 3-Hydroxy-L-kynurenine => 3-Hydroxyanthranilate. Reaction R02668. No gene is listed for this step.
5. 3-Hydroxyanthranilate => 2-Amino-3-carboxymuconate semialdehyde. Reaction R02665. No gene is listed for this step.
6. 2-Amino-3-carboxymuconate semialdehyde => Quinolinate. Quinolinate + H2O <=> 2-Amino-3-carboxymuconate semialdehyde (R04293). Non-enzymatic.
7. Quinolinate => Nicotinate D-ribonucleotide. Reaction R03348. No gene is listed for this step.
8. Nicotinate D-ribonucleotide => Deamino-NAD+. ATP + Nicotinate D-ribonucleotide <=> Diphosphate + Deamino-NAD+ (R03005, EC 2.7.7.1, 2.7.7.18). Catalysed by nicotinamide mononucleotide adenylyltransferase: Nmnat (100168929).
9. Deamino-NAD+ => NAD+. ATP + Deamino-NAD+ + L-Glutamine + H2O <=> AMP + Diphosphate + NAD+ + L-Glutamate (R00257, EC 6.3.5.1). Catalysed by NAD+ synthase (glutamine-hydrolysing): Nadsyn (100164528).

Lipoic acid biosynthesis, plants and bacteria, octanoyl-ACP => dihydrolipoyl-E2/H (module M00881, partly present)
1. Octanoyl-[acp] => [Lipoyl-carrier protein E2]-N6-octanoyl-L-lysine. Octanoyl-[acp] + Lipoyl-carrier protein E2 <=> [Lipoyl-carrier protein E2]-N6-octanoyl-L-lysine + Acyl-carrier protein (R12427, EC 2.3.1.181). Catalysed by lipoyltransferase 1: Lipt1.
2. [Lipoyl-carrier protein E2]-N6-octanoyl-L-lysine => Enzyme N6-(dihydrolipoyl)lysine. [Lipoyl-carrier protein E2]-N6-octanoyl-L-lysine + [Fe-S] cluster scaffold protein carrying a [4Fe-4S]2+ cluster + 2 S-Adenosyl-L-methionine + 2 Reduced [2Fe-2S] ferredoxin + 8 H+ <=> Enzyme N6-(dihydrolipoyl)lysine + [Fe-S] cluster scaffold protein + 2 Hydrogen sulfide + 4 Fe2+ + 2 L-Methionine + 2 5'-Deoxyadenosine + 2 Oxidized [2Fe-2S] ferredoxin (R12423, EC 2.8.1.8). Catalysed by lipoyl synthase: Las.
3. From the substrate of step 1: Octanoyl-[acp] => [Glycine cleavage system H]-N6-octanoyl-L-lysine. Reaction R12428 (Lipt2), as in step 1 of module M00883.
4. [Glycine cleavage system H]-N6-octanoyl-L-lysine => Dihydrolipoylprotein. Reaction R12424 (Las), as in step 2 of module M00883.

Further reactions
* L-Glutamate => L-Glutamyl-tRNA(Glu). tRNA(Glu) + L-Glutamate + ATP <=> L-Glutamyl-tRNA(Glu) + Diphosphate + AMP (R05578, EC 6.1.1.17). Catalysed by glutamyl-tRNA synthetase: GluRS-m (100167128); bifunctional glutamyl/prolyl-tRNA synthetase: 100159925, 100165283.
* Malonyl-[acp] methyl ester => 3-Ketoglutaryl-[acp] methyl ester. Malonyl-[acp] methyl ester + Malonyl-[acyl-carrier protein] <=> 3-Ketoglutaryl-[acp] methyl ester + CO2 + Acyl-carrier protein (R10115, EC 2.3.1.179). Catalysed by 3-oxoacyl-[acyl-carrier-protein] synthase II: 100569234.
* Glutaryl-[acp] methyl ester => 3-Ketopimeloyl-[acp] methyl ester. Glutaryl-[acp] methyl ester + Malonyl-[acyl-carrier protein] <=> 3-Ketopimeloyl-[acp] methyl ester + CO2 + Acyl-carrier protein (R10119, EC 2.3.1.179). Catalysed by 3-oxoacyl-[acyl-carrier-protein] synthase II: 100569234.
* Riboflavin => FMN. ATP + Riboflavin <=> ADP + FMN (R00549, EC 2.7.1.26). Catalysed by riboflavin kinase: Rfk (100169306).
* FMN => FAD. ATP + FMN <=> Diphosphate + FAD (R00161, EC 2.7.7.2). Catalysed by FAD synthetase: 100163204.
* 5-Methoxy-2-methyl-3-(all-trans-polyprenyl)benzene-1,4-diol => 3-Demethylubiquinol. 5-Methoxy-2-methyl-3-(all-trans-polyprenyl)benzene-1,4-diol + Reduced acceptor + Oxygen <=> 3-Demethylubiquinol + Acceptor + H2O (R12067, EC 1.14.99.60). Catalysed by 3-demethoxyubiquinol 3-hydroxylase: Coq7.
* D-Fructose 6-phosphate => D-Mannose 6-phosphate. D-Mannose 6-phosphate <=> D-Fructose 6-phosphate (R00772, EC 5.3.1.8). Catalysed by mannose-6-phosphate isomerase: Mpi (100158749).
* D-Mannose 6-phosphate <=> D-Mannose 1-phosphate (R01818, EC 5.4.2.8). Catalysed by phosphomannomutase: Pmm2 (100164437).
* D-Mannose 1-phosphate => GDP-mannose. GTP + D-Mannose 1-phosphate <=> Diphosphate + GDP-mannose (R00885, EC 2.7.7.13). Catalysed by mannose-1-phosphate guanylyltransferase: Gmppb (100164461), Gmppa (100169009).
* Dihydropteroate => Dihydrofolate. ATP + Dihydropteroate + L-Glutamate <=> ADP + Orthophosphate + Dihydrofolate (R02237, EC 6.3.2.17). Catalysed by folylpolyglutamate synthase: Fpgs1 (100161443).
* Dihydrofolate <=> Tetrahydrofolate. Tetrahydrofolate + NAD+ <=> Dihydrofolate + NADH + H+ (R00936, EC 1.5.1.3). Catalysed by dihydrofolate reductase: Dhfr (100161593).
* Dihydrofolate <=> Tetrahydrofolate. Tetrahydrofolate + NADP+ <=> Dihydrofolate + NADPH + H+ (R00939, EC 1.5.1.3). Catalysed by dihydrofolate reductase: Dhfr.
* 2-Oxo-3-hydroxy-4-phosphobutanoate <=> O-Phospho-4-hydroxy-L-threonine. O-Phospho-4-hydroxy-L-threonine + 2-Oxoglutarate <=> 2-Oxo-3-hydroxy-4-phosphobutanoate + L-Glutamate (R05085, EC 2.6.1.52). Catalysed by phosphoserine aminotransferase: 100163589.
* Pyridoxine phosphate => Pyridoxal phosphate. Pyridoxine phosphate + Oxygen <=> Hydrogen peroxide + Pyridoxal phosphate (R00278, EC 1.4.3.5). Catalysed by pyridoxamine 5'-phosphate oxidase: 100164836, 100164964.
* Thiamin monophosphate => Thiamine. Thiamin monophosphate + H2O <=> Thiamine + Orthophosphate (R02135, EC 3.1.3.1). Catalysed by alkaline phosphatase: 100160260, 100165053, 100165509, 100167076, 100169125, 100570241.
* Thiamine => Thiamin diphosphate. ATP + Thiamine <=> AMP + Thiamin diphosphate (R00619, EC 2.7.6.2). Catalysed by thiamine pyrophosphokinase: 100164377.
* L-Valine <=> 3-Methyl-2-oxobutanoic acid. L-Valine + 2-Oxoglutarate <=> 3-Methyl-2-oxobutanoic acid + L-Glutamate (R01214, EC 2.6.1.42). Catalysed by branched-chain amino acid aminotransferase: Bcat (100167587).
* 3-Aminopropanal => beta-Alanine. 3-Aminopropanal + NAD+ + H2O <=> beta-Alanine + NADH + H+ (R00904, EC 1.2.1.3). Catalysed by aldehyde dehydrogenase (NAD+): 100162800, 100164885, Aldh-III (100168209), Aldh (100169093), 100572734.
* 7,8-Dihydroneopterin 3'-triphosphate => 7,8-Dihydroneopterin. 7,8-Dihydroneopterin 3'-triphosphate + 3 H2O <=> 7,8-Dihydroneopterin + 3 Orthophosphate (R04620, EC 3.1.3.1). Catalysed by alkaline phosphatase: 100160260, 100165053, 100165509, 100167076, 100169125, 100570241.
* Phylloquinol => Vitamin K1 epoxide. Gla protein + Vitamin K1 epoxide + H2O <=> Gla protein precursor + Phylloquinol + CO2 + Oxygen (R05144, EC 4.1.1.90). Catalysed by vitamin K-dependent gamma-carboxylase: GC (100161672).
* Vitamin K1 epoxide => Phylloquinone. Phylloquinone + Oxidized dithiothreitol + H2O <=> Vitamin K1 epoxide + Dithiothreitol (R03511, EC 1.17.4.4). Catalysed by vitamin-K-epoxide reductase (warfarin-sensitive): 100573656, 103309105.
* Heme => Heme O. Heme + H2O + trans,trans-Farnesyl diphosphate <=> Heme O + Diphosphate (R07411, EC 2.5.1.141). Catalysed by heme o synthase: Cox10 (100168441), 100570971.
* Heme O => Heme A. Heme O + H2O + 2 Acceptor <=> Heme A + 2 Reduced acceptor (R07412, EC 1.17.99.9). Catalysed by heme a synthase: 100159870.
* GTP => 7,8-Dihydroneopterin 3'-triphosphate. GTP + H2O <=> 7,8-Dihydroneopterin 3'-triphosphate + Formate (R00424, EC 3.5.4.16). Catalysed by GTP cyclohydrolase IA: Pu (100164133).
* 7,8-Dihydroneopterin 3'-triphosphate => 6-Pyruvoyltetrahydropterin. 7,8-Dihydroneopterin 3'-triphosphate <=> 6-Pyruvoyltetrahydropterin + Triphosphate (R04286, EC 4.2.3.12). Catalysed by 6-pyruvoyltetrahydropterin/6-carboxytetrahydropterin synthase: pr (100166197).
* 6-Pyruvoyltetrahydropterin => Tetrahydrobiopterin. Tetrahydrobiopterin + 2 NADP+ <=> 6-Pyruvoyltetrahydropterin + 2 NADPH + 2 H+ (R08208, EC 1.1.1.153). Catalysed by sepiapterin reductase: 100162307.
* Menaquinol => 2,3-Epoxymenaquinone. 2,3-Epoxymenaquinone + Gla protein + H2O <=> Menaquinol + Gla protein precursor + CO2 + Oxygen (R09991, EC 4.1.1.90). Catalysed by vitamin K-dependent gamma-carboxylase: GC.
* 2,3-Epoxymenaquinone => Menaquinone. 2,3-Epoxymenaquinone + Dithiothreitol <=> Menaquinone + Oxidized dithiothreitol + H2O (R09992, EC 1.17.4.4). Catalysed by vitamin-K-epoxide reductase (warfarin-sensitive): 100573656, 103309105.
* NAD+ => NADP+. ATP + NAD+ <=> ADP + NADP+ (R00104, EC 2.7.1.23). Catalysed by NAD+ kinase: 100165720.
* Dihydrofolate <=> Folate. Dihydrofolate + NAD+ <=> Folate + NADH + H+ (R02235, EC 1.5.1.3). Catalysed by dihydrofolate reductase: Dhfr.
* Folate => Tetrahydrofolate. Tetrahydrofolate + 2 NAD+ <=> Folate + 2 NADH + 2 H+ (R00937, EC 1.5.1.3). Catalysed by dihydrofolate reductase: Dhfr.
* Tetrahydrofolate <=> THF-L-glutamate. ATP + Tetrahydrofolate + L-Glutamate <=> ADP + Orthophosphate + THF-L-glutamate (R00942, EC 6.3.2.17). Catalysed by folylpolyglutamate synthase: Fpgs1.
* Folate => Tetrahydrofolate. Tetrahydrofolate + 2 NADP+ <=> Folate + 2 NADPH + 2 H+ (R00940, EC 1.5.1.3). Catalysed by dihydrofolate reductase: Dhfr.
* Dihydrofolate <=> Folate. Dihydrofolate + NADP+ <=> Folate + NADPH + H+ (R02236, EC 1.5.1.3). Catalysed by dihydrofolate reductase: Dhfr.
* Enzyme N6-(dihydrolipoyl)lysine <=> Enzyme N6-(lipoyl)lysine. Enzyme N6-(dihydrolipoyl)lysine + NAD+ <=> Enzyme N6-(lipoyl)lysine + NADH + H+ (R07618, EC 1.8.1.4). Catalysed by dihydrolipoyl dehydrogenase: 100162429.
* Pyridoxal <=> Pyridoxal phosphate. ATP + Pyridoxal <=> ADP + Pyridoxal phosphate (R00174, EC 2.7.1.35). Catalysed by pyridoxine kinase: Pdxk (100167309).
* L-Methionine => S-Adenosyl-L-methionine. Orthophosphate + Diphosphate + S-Adenosyl-L-methionine <=> ATP + L-Methionine + H2O (R00177, EC 2.5.1.6). Catalysed by S-adenosylmethionine synthetase: 100163756, 100164058, 100169241, 115032974.
* Nicotinate => Nicotinate D-ribonucleotide. Nicotinate D-ribonucleotide + Diphosphate + ADP + Orthophosphate <=> Nicotinate + 5-Phospho-alpha-D-ribose 1-diphosphate + ATP + H2O + H+ (R01724, EC 6.3.4.21). Catalysed by nicotinate phosphoribosyltransferase: Naprt (100163091).
* Pyridoxine <=> Pyridoxine phosphate. ATP + Pyridoxine <=> ADP + Pyridoxine phosphate (R01909, EC 2.7.1.35). Catalysed by pyridoxine kinase: Pdxk.
* Retinol <=> Retinal. Retinol + NAD+ <=> Retinal + NADH + H+ (R02124, EC 1.1.1.105). Catalysed by all-trans-retinol dehydrogenase (NAD+): 100162762, 100167462, 100169469, 100573512.
* L-Cysteine => [Enzyme]-S-sulfanylcysteine. [Enzyme]-cysteine + L-Cysteine <=> [Enzyme]-S-sulfanylcysteine + L-Alanine (R07460, EC 2.8.1.7). Catalysed by cysteine desulfurase: Nfs1 (100167174).
* Retinol <=> Retinal. Retinol + NADP+ <=> Retinal + NADPH + H+ (R08379, EC 1.1.1.300). Catalysed by retinol dehydrogenase 12: 100161693, 100163758, 100166388; retinol dehydrogenase 13: 100161447, 100165740.
* 7,8-Dihydrobiopterin => Tetrahydrobiopterin. Tetrahydrobiopterin + NADP+ <=> 7,8-Dihydrobiopterin + NADPH + H+ (R11765, EC 1.5.1.3). Catalysed by dihydrofolate reductase: Dhfr.
* THF-polyglutamate <=> THF-polyglutamate. ATP + THF-polyglutamate(n) + L-Glutamate <=> ADP + Orthophosphate + THF-polyglutamate(n+1) (R04241, EC 6.3.2.17). Catalysed by folylpolyglutamate synthase: Fpgs1.
* THF-polyglutamate => Tetrahydrofolate. THF-polyglutamate + (n-1) H2O <=> Tetrahydrofolate + (n-1) L-Glutamate (R04242, EC 3.4.19.9). Catalysed by gamma-glutamyl hydrolase: 100161199, 100167343, 100571243.

Modules complete in this genome
* Ubiquinone biosynthesis, eukaryotes, 4-hydroxybenzoate + polyprenyl-PP => ubiquinone (M00128)
* Adenine ribonucleotide biosynthesis, IMP => ADP,ATP (M00049)
* Pyrimidine ribonucleotide biosynthesis, UMP => UDP/UTP,CDP/CTP (M00052)
* C1-unit interconversion, eukaryotes (M00141)
* Glutathione biosynthesis, glutamate => glutathione (M00118)
* Coenzyme A biosynthesis, pantothenate => CoA (M00120)
* Heme biosynthesis, animals and fungi, glycine => heme (M00868)
* Tetrahydrobiopterin biosynthesis, GTP => BH4 (M00842)
* Lipoic acid biosynthesis, eukaryotes, octanoyl-ACP => dihydrolipoyl-H (M00882)
* Lipoic acid biosynthesis, animals and bacteria, octanoyl-ACP => dihydrolipoyl-H => dihydrolipoyl-E2 (M00883)
* Molybdenum cofactor biosynthesis, GTP => molybdenum cofactor (M00880)
